# Cardiolipin Biosynthesis CL(a-13:0/i-13:0/18:2(9Z,11Z)/i-13:0)[rac] (SMP0556279)

Organism: Bos taurus
Category: Metabolite Pathway / Metabolic
Propagated by homology from SMP0379179

## Description
Cardiolipin (CL) is an important component of the inner mitochondrial membrane where it constitutes about 20% of the total lipid composition. It is essential for the optimal function of numerous enzymes that are involved in mitochondrial energy metabolism (Wikipedia). Cardiolipin biosynthesis occurs mainly in the mitochondria, but there also exists an alternative synthesis route for CDP-diacylglycerol that takes place in the endoplasmic reticulum. This second route may supplement this pathway. All membrane-localized enzymes are coloured dark green in the image. First, dihydroxyacetone phosphate (or glycerone phosphate) from glycolysis is used by the cytosolic enzyme glycerol-3-phosphate dehydrogenase [NAD(+)] to synthesize sn-glycerol 3-phosphate. Second, the mitochondrial outer membrane enzyme glycerol-3-phosphate acyltransferase esterifies an acyl-group to the sn-1 position of sn-glycerol 3-phosphate to form 1-acyl-sn-glycerol 3-phosphate (lysophosphatidic acid or LPA). Third, the enzyme 1-acyl-sn-glycerol-3-phosphate acyltransferase converts LPA into phosphatidic acid (PA or 1,2-diacyl-sn-glycerol 3-phosphate) by esterifying an acyl-group to the sn-2 position of the glycerol backbone. PA is then transferred to the inner mitochondrial membrane to continue cardiolipin synthesis. Fourth, magnesium-dependent phosphatidate cytidylyltransferase catalyzes the conversion of PA into CDP-diacylglycerol. Fifth, CDP-diacylglycerol--glycerol-3-phosphate 3-phosphatidyltransferase synthesizes phosphatidylglycerophosphate (PGP). Sixth, phosphatidylglycerophosphatase and protein-tyrosine phosphatase dephosphorylates PGP to form phosphatidylglycerol (PG). Last, cardiolipin synthase catalyzes the synthesis of cardiolipin by transferring a phosphatidyl group from a second CDP-diacylglycerol to PG. It requires a divalent metal cation cofactor.

## Reactions among these elements
1. Dihydroxyacetone phosphate + NADH => Glycerol 3-phosphate + NAD; enzyme: Glycerol-3-phosphate dehydrogenase [NAD(+)], cytoplasmic (GPD1)
2. Anteisotridecanoyl-CoA + Glycerol 3-phosphate => Coenzyme A + LysoPA(a-13:0/0:0); enzyme: Glycerol-3-phosphate acyltransferase
3. LysoPA(a-13:0/0:0) + Isotridecanoyl-CoA => PA(a-13:0/i-13:0) + Coenzyme A; enzyme: 1-Acyl-sn-glycerol-3-phosphate acyltransferase epsilon
4. Cytidine triphosphate + PA(a-13:0/i-13:0) => Pyrophosphate + CDP-DG(a-13:0/i-13:0); enzyme: Phosphatidate cytidylyltransferase 2
5. CDP-DG(a-13:0/i-13:0) + Glycerol 3-phosphate => PGP(a-13:0/i-13:0) + Cytidine monophosphate; enzyme: CDP-diacylglycerol--glycerol-3-phosphate 3-phosphatidyltransferase, mitochondrial

## Proteins
Glycerol-3-phosphate dehydrogenase [NAD(+)], cytoplasmic (GPD1, Q5EA88); Glycerol-3-phosphate dehydrogenase [NAD(+)], cytoplasmic (GPD1, Q2HJE6); Phosphatidate cytidylyltransferase 2 (CDS2, A0JNC1); CDP-diacylglycerol--glycerol-3-phosphate 3-phosphatidyltransferase, mitochondrial (PGS1, Q2KJ28); Glycerol-3-phosphate acyltransferase; 1-Acyl-sn-glycerol-3-phosphate acyltransferase epsilon; Phosphatidylglycerophosphatase and protein-tyrosine phosphatase 1; Cardiolipin synthase

## Genes in the diagram
GPAM, AGPAT4, PTPMT1, CRLS1

## Metabolites
Anteisotridecanoyl-CoA; CDP-DG(18:2(9Z,11Z)/i-13:0); CDP-DG(a-13:0/i-13:0); Coenzyme A; Cytidine monophosphate; Cytidine triphosphate; Dihydroxyacetone phosphate; Glycerol 3-phosphate; Hydrogen Ion; Isotridecanoyl-CoA; LysoPA(a-13:0/0:0); NAD; NADH; PA(a-13:0/i-13:0); PG(16:0/16:0); PGP(a-13:0/i-13:0); Phosphate; Pyrophosphate; Water

## References
PMID 16305752, PMID 16276094, PMID 19393038